Cardiolipin Biosynthesis CL(18:1(9Z)/18:1(11Z)/20:4(8Z,11Z,14Z,17Z)/20:4(8Z,11Z,14Z,17Z)) (SMP0099423, PW100446)

Organism: Drosophila melanogaster
Category: Metabolite Pathway / Metabolic

Summary
Cardiolipin (CL) is an important component of the inner mitochondrial membrane where it constitutes about 20% of the total lipid composition. It is essential for the optimal function of numerous enzymes that are involved in mitochondrial energy metabolism (Wikipedia). Cardiolipin biosynthesis occurs mainly in the mitochondria, but there also exists an alternative synthesis route for CDP-diacylglycerol that takes place in the endoplasmic reticulum. This second route may supplement this pathway. All membrane-localized enzymes are coloured dark green in the image. First, dihydroxyacetone phosphate (or glycerone phosphate) from glycolysis is used by the cytosolic enzyme glycerol-3-phosphate dehydrogenase [NAD(+)] to synthesize sn-glycerol 3-phosphate. Second, the mitochondrial outer membrane enzyme glycerol-3-phosphate acyltransferase esterifies an acyl-group to the sn-1 position of sn-glycerol 3-phosphate to form 1-acyl-sn-glycerol 3-phosphate (lysophosphatidic acid or LPA). Third, the enzyme 1-acyl-sn-glycerol-3-phosphate acyltransferase converts LPA into phosphatidic acid (PA or 1,2-diacyl-sn-glycerol 3-phosphate) by esterifying an acyl-group to the sn-2 position of the glycerol backbone. PA is then transferred to the inner mitochondrial membrane to continue cardiolipin synthesis. Fourth, magnesium-dependent phosphatidate cytidylyltransferase catalyzes the conversion of PA into CDP-diacylglycerol. Fifth, CDP-diacylglycerol--glycerol-3-phosphate 3-phosphatidyltransferase synthesizes phosphatidylglycerophosphate (PGP). Sixth, phosphatidylglycerophosphatase and protein-tyrosine phosphatase dephosphorylates PGP to form phosphatidylglycerol (PG). Last, cardiolipin synthase catalyzes the synthesis of cardiolipin by transferring a phosphatidyl group from a second CDP-diacylglycerol to PG. It requires a divalent metal cation cofactor.

Steps
1. NADH + Dihydroxyacetone phosphate + Hydrogen Ion => NAD + Glycerol 3-phosphate; enzyme: Glycerol-3-phosphate dehydrogenase [NAD(+)], cytoplasmic (Gpdh)
2. Oleoyl-CoA + Glycerol 3-phosphate => Coenzyme A + LPA(18:1(9Z)/0:0); enzyme: BcDNA.GH07066 (mino)
3. LPA(18:1(9Z)/0:0) + cis-Vaccenoyl-CoA => Coenzyme A + PA(18:1(9Z)/18:1(11Z)); enzyme: 1-acyl-sn-glycerol-3-phosphate acyltransferase (Agpat1)
4. Transport: PA(18:1(9Z)/18:1(11Z)) [Mitochondrial Outer Membrane] => PA(18:1(9Z)/18:1(11Z)) [Mitochondrial Inner Membrane]
5. Cytidine triphosphate + PA(18:1(9Z)/18:1(11Z)) => CDP-DG(18:1(9Z)/18:1(11Z)) + Pyrophosphate; enzyme: Phosphatidate cytidylyltransferase (CdsA-RA); EC 2.7.7.41
6. CDP-DG(18:1(9Z)/18:1(11Z)) + Glycerol 3-phosphate => Cytidine monophosphate + PGP(18:1(9Z)/18:1(11Z)); enzyme: CDP-diacylglycerol--glycerol-3-phosphate 3-phosphatidyltransferase (PL D); EC 2.7.8.5
7. Water + PGP(18:1(9Z)/18:1(11Z)) => PG(18:1(9Z)/18:1(11Z)) + Phosphate; enzyme: Phosphatidylglycerophosphatase and protein-tyrosine phosphatase 1 (PTPMT1)
8. PG(18:1(9Z)/18:1(11Z)) + CDP-DG(20:4(8Z,11Z,14Z,17Z)/20:4(8Z,11Z,14Z,17Z)) => Cytidine monophosphate + CL(18:1(9Z)/18:1(11Z)/20:4(8Z,11Z,14Z,17Z)/20:4(8Z,11Z,14Z,17Z)); enzyme: Probable cardiolipin synthase (CMP-forming) (CLS)

Linked pathways
Glycolysis via Dihydroxyacetone phosphate

Proteins
Phosphatidate cytidylyltransferase (CdsA-RA, B6IDT4); BcDNA.GH07066 (mino, Q9Y137); 1-acyl-sn-glycerol-3-phosphate acyltransferase (Agpat1, Q9VYJ4); Glycerol-3-phosphate dehydrogenase [NAD(+)], cytoplasmic (Gpdh, Q9VML0); CDP-diacylglycerol--glycerol-3-phosphate 3-phosphatidyltransferase (PL D, Q9VE36); Phosphatidylglycerophosphatase and protein-tyrosine phosphatase 1 (PTPMT1, Q9VCI6); Probable cardiolipin synthase (CMP-forming) (CLS, Q9VBN4)

Metabolites
CDP-DG(18:1(9Z)/18:1(11Z)); CDP-DG(20:4(8Z,11Z,14Z,17Z)/20:4(8Z,11Z,14Z,17Z)); CL(18:1(9Z)/18:1(11Z)/20:4(8Z,11Z,14Z,17Z)/20:4(8Z,11Z,14Z,17Z)); Coenzyme A; Cytidine monophosphate; Cytidine triphosphate; Dihydroxyacetone phosphate; Glycerol 3-phosphate; Hydrogen Ion; LPA(18:1(9Z)/0:0); NAD; NADH; Oleoyl-CoA; PA(18:1(9Z)/18:1(11Z)); PG(18:1(9Z)/18:1(11Z)); PGP(18:1(9Z)/18:1(11Z)); Phosphate; Pyrophosphate; Water; cis-Vaccenoyl-CoA

References
PMID 21676256, PMID 22409430, PMID 21985965, PMID 10731132, PMID 12537568, PMID 12537572